SRR9219895.asm1 (Gibbons-Lab/2021_microbiome_course_data): ATP-driven transport
Organism: an organism or community that the file does not name
12 reactions and 17 genes.
The model file names no subsystems; reactions are grouped by the subsystem or pathway that their identifiers have in BiGG, VMH, KEGG or MetaCyc, so a group may be only a fragment of its pathway.

- L-Arginine [extracellular space] + ATP [cytosol] + H2O [cytosol] → ADP [cytosol] + L-Arginine [cytosol] + H+ [cytosol] + Phosphate [cytosol]. L-arginine transport via ABC system (EC 3.6.3.21), encoded by k141_118_34 or k141_118_35 or k141_171_102 or k141_188_23 or k141_188_24 or (k141_118_34 and k141_118_35 and k141_118_36) or (k141_118_35 and k141_171_102 and k141_188_25).
- L-Asparagine [extracellular space] + ATP [cytosol] + H2O [cytosol] → ADP [cytosol] + L-Asparagine [cytosol] + H+ [cytosol] + Phosphate [cytosol]. L-asparagine transport via ABC system, encoded by k141_118_34 or k141_118_35 or k141_171_102 or k141_188_23 or k141_188_24.
- ATP [cytosol] + Glycine [extracellular space] + H2O [cytosol] → ADP [cytosol] + Glycine [cytosol] + H+ [cytosol] + Phosphate [cytosol]. Glycine transport via ABC system, encoded by k141_118_34 or k141_118_35 or k141_171_102 or k141_188_23 or k141_188_24.
- ATP [cytosol] + H2O [cytosol] + L-Lysine [extracellular space] → ADP [cytosol] + H+ [cytosol] + L-Lysine [cytosol] + Phosphate [cytosol]. L-lysine transport via ABC system (EC 3.6.3.21), encoded by k141_118_34 or k141_118_35 or k141_171_102 or k141_188_23 or k141_188_24 or k141_188_25.
- ATP [cytosol] + H2O [cytosol] + Sodium [extracellular space] → ADP [cytosol] + H+ [cytosol] + Sodium [cytosol] + Phosphate [cytosol]. NAabc, encoded by k141_17_8 or k141_3_11.
- ATP [cytosol] + H2O [cytosol] + Nitrate [extracellular space] → ADP [cytosol] + H+ [cytosol] + Nitrate [cytosol] + Phosphate [cytosol]. NO3abc, encoded by k141_33_13 or (k141_33_13 and k141_33_14 and k141_33_15).
- ATP [cytosol] + H2O [cytosol] + L-Phenylalanine [extracellular space] → ADP [cytosol] + H+ [cytosol] + L-Phenylalanine [cytosol] + Phosphate [cytosol]. PHEabc, encoded by k141_118_34 or k141_118_35 or k141_171_102 or k141_188_23 or k141_188_24.
- ATP [cytosol] + H2O [cytosol] + Raffinose [extracellular space] → ADP [cytosol] + H+ [cytosol] + Phosphate [cytosol] + Raffinose [cytosol]. Raffinose transport via ABC system (import), encoded by k141_33_20.
- ATP [cytosol] + H2O [cytosol] + L-Serine [extracellular space] → ADP [cytosol] + H+ [cytosol] + Phosphate [cytosol] + L-Serine [cytosol]. L-serine transport via ABC system, encoded by k141_118_34 or k141_118_35 or k141_171_102 or k141_188_23 or k141_188_24.
- ATP [cytosol] + H2O [cytosol] + L-Threonine [extracellular space] → ADP [cytosol] + H+ [cytosol] + Phosphate [cytosol] + L-Threonine [cytosol]. L-threonine transport via ABC system, encoded by k141_118_34 or k141_118_35 or k141_171_102 or k141_188_23 or k141_188_24 or (k141_119_4 and k141_119_5 and k141_119_6 and k141_119_7).
- ATP [cytosol] + H2O [cytosol] + L-Tryptophan [extracellular space] → ADP [cytosol] + H+ [cytosol] + Phosphate [cytosol] + L-Tryptophan [cytosol]. TRPabc, encoded by k141_118_34 or k141_118_35 or k141_171_102 or k141_188_23 or k141_188_24.
- ATP [cytosol] + H2O [cytosol] + L-Tyrosine [extracellular space] → ADP [cytosol] + H+ [cytosol] + Phosphate [cytosol] + L-Tyrosine [cytosol]. TYRabc, encoded by k141_118_34 or k141_118_35 or k141_171_102 or k141_188_23 or k141_188_24.